Fructose and mannose metabolism in Clostridium glycolicum ATCC 14880
Subsystem of AGORA2 Clostridium glycolicum ATCC 14880, a genome-scale metabolic model of Clostridium glycolicum ATCC 14880, version 2.01. It holds 7 reactions and 13 genes.

1. D-Fructose 1-Phosphate D-Glyceraldehyde-3-Phosphate-Lyase (FBA2), EC 4.1.2.13
   D-Fructose 1-phosphate <-> Dihydroxyacetone phosphate + D-Glyceraldehyde  (cytosol)
   Genes: g.207085.CDS.218 or g.207085.CDS.3800

2. Fucokinase (FK), EC 2.7.1.52
   ATP + L-fucose -> ADP + L-Fucose 1-phosphate + H+  (cytosol)
   Genes: g.207085.CDS.3502 or g.207085.CDS.2107 or g.207085.CDS.520

3. Phosphomannomutase (PMANM), EC 5.4.2.8
   D-Mannose 1-phosphate <-> D-Mannose 6-phosphate  (cytosol)
   Genes: g.207085.CDS.1042

4. Mannose-6-Phosphate Isomerase (MAN6PI), EC 5.3.1.8
   D-Mannose 6-phosphate <-> D-Fructose 6-phosphate  (cytosol)
   Genes: g.207085.CDS.523 or g.207085.CDS.1333

5. sorbitol-6-phosphate dehydrogenase (SBTPD), EC 1.1.1.140
   NAD+ + D-Sorbitol 6-phosphate <-> D-Fructose 6-phosphate + H+ + NADH  (cytosol)
   Genes: g.207085.CDS.3456 or g.207085.CDS.3456

6. UTP:D-Fructose-6-Phosphate 1-Phosphotransferase (r0191)
   D-Fructose 6-phosphate + UTP -> D-Fructose 1,6-bisphosphate + H+ + UDP  (cytosol)
   Genes: g.207085.CDS.924 or g.207085.CDS.387

7. xylose isomerase (XYLI2), EC 5.3.1.5
   D-glucose <-> D-Fructose  (cytosol)
   Genes: g.207085.CDS.2621 or g.207085.CDS.3463